Organism: Homo sapiens
Category: Metabolic

Description
A triglyceride (TG, triacylglycerol, TAG, or triacylglyceride) is an ester derived from glycerol and three fatty acids. Triglycerides are the main constituents of body fat in humans and other animals, as well as vegetable fat. They are also present in the blood to enable the bidirectional transference of adipose fat and blood glucose from the liver, and are a major component of human skin oils. (Wikipedia) De novo biosynthesis of triglycerides is also known as the phosphatidic acid pathway, and it is mainly associated with the liver and adipose tissue. All membrane-localized enzymes are coloured dark green in the image. First, dihydroxyacetone phosphate (or glycerone phosphate) from glycolysis is used by the cytosolic enzyme glycerol-3-phosphate dehydrogenase [NAD(+)] to synthesize sn-glycerol 3-phosphate. Second, the mitochondrial outer membrane enzyme glycerol-3-phosphate acyltransferase esterifies an acyl-group to the sn-1 position of sn-glycerol 3-phosphate to form 1-acyl-sn-glycerol 3-phosphate (lysophosphatidic acid or LPA). The next three steps are localized to the endoplasmic reticulum membrane. The enzyme 1-acyl-sn-glycerol-3-phosphate acyltransferase converts LPA into phosphatidic acid (1,2-diacyl-sn-glycerol 3-phosphate) by esterifying an acyl-group to the sn-2 position of the glycerol backbone. Next, magnesium-dependent phosphatidate phosphatase catalyzes the conversion of phosphatidic acid into diacylglycerol. Last, the enzyme diacylglycerol O-acyltransferase synthesizes triacylglycerol from diacylglycerol and a fatty acyl-CoA.

Steps
1. NADH + Dihydroxyacetone phosphate + Hydrogen Ion => NAD + Glycerol 3-phosphate; enzyme: Glycerol-3-phosphate dehydrogenase [NAD(+)], cytoplasmic (GPD1)
2. Osbondoyl-CoA + Glycerol 3-phosphate => Coenzyme A + LPA(22:5(4Z,7Z,10Z,13Z,16Z)/0:0); enzyme: Glycerol-3-phosphate acyltransferase 1, mitochondrial (GPAM)
3. LPA(22:5(4Z,7Z,10Z,13Z,16Z)/0:0) + Stearidonoyl-CoA => Coenzyme A + PA(22:5(4Z,7Z,10Z,13Z,16Z)/18:4(6Z,9Z,12Z,15Z)); enzyme: 1-acyl-sn-glycerol-3-phosphate acyltransferase alpha (AGPAT1)
4. Water + PA(22:5(4Z,7Z,10Z,13Z,16Z)/18:4(6Z,9Z,12Z,15Z)) => DG(22:5(4Z,7Z,10Z,13Z,16Z)/18:4(6Z,9Z,12Z,15Z)/0:0) + Phosphate; enzyme: Phosphatidate phosphatase LPIN1 (LPIN1)
5. Docosahexaenoyl-CoA + DG(22:5(4Z,7Z,10Z,13Z,16Z)/18:4(6Z,9Z,12Z,15Z)/0:0) => Coenzyme A + TG(22:5(4Z,7Z,10Z,13Z,16Z)/18:4(6Z,9Z,12Z,15Z)/22:6(4Z,7Z,10Z,13Z,16Z,19Z)); enzyme: Diacylglycerol O-acyltransferase 1 (DGAT1)

Linked pathways
Glycolysis via Dihydroxyacetone phosphate

Proteins
Glycerol-3-phosphate acyltransferase 1, mitochondrial (GPAM, Q9HCL2); Glycerol-3-phosphate dehydrogenase [NAD(+)], cytoplasmic (GPD1, P21695); 1-acyl-sn-glycerol-3-phosphate acyltransferase alpha (AGPAT1, Q99943); Diacylglycerol O-acyltransferase 1 (DGAT1, O75907); Phosphatidate phosphatase LPIN1 (LPIN1, Q14693)

Metabolites
Coenzyme A; DG(22:5(4Z,7Z,10Z,13Z,16Z)/18:4(6Z,9Z,12Z,15Z)/0:0); Dihydroxyacetone phosphate; Docosahexaenoyl-CoA; Glycerol 3-phosphate; Hydrogen Ion; LPA(22:5(4Z,7Z,10Z,13Z,16Z)/0:0); NAD; NADH; Osbondoyl-CoA; PA(22:5(4Z,7Z,10Z,13Z,16Z)/18:4(6Z,9Z,12Z,15Z)); Phosphate; Stearidonoyl-CoA; TG(22:5(4Z,7Z,10Z,13Z,16Z)/18:4(6Z,9Z,12Z,15Z)/22:6(4Z,7Z,10Z,13Z,16Z,19Z)); Water

References
PMID 18238778, PMID 21873652, PMID 16214399, PMID 8944226, PMID 24549054, PMID 7772607, PMID 14702039, PMID 17974005

Pathway: De Novo Triacylglycerol Biosynthesis TG(22:5(4Z,7Z,10Z,13Z,16Z)/18:4(6Z,9Z,12Z,15Z)/22:6(4Z,7Z,10Z,13Z,16Z,19Z)) (SMP0025597, PW026472)